A KEGG organism pathway
Organism: Sulfitobacter sp. PM12 (Prokaryotes > Bacteria > Alphaproteobacteria > Sulfitobacter)
The steps and any description are KEGG's general ones. This genome's genes are matched to them by orthology.
Only part of this genome's gene assignments is listed here.

## Reactions
- GTP => 2,5-Diamino-6-(5-phospho-D-ribosylamino)pyrimidin-4(3H)-one. GTP + 4 H2O <=> Formate + 2,5-Diamino-6-(5-phospho-D-ribosylamino)pyrimidin-4(3H)-one + 2 Orthophosphate (R00425, EC 3.5.4.25). Catalysed by GTP cyclohydrolase II: ribA (AADW22_00720); 3,4-dihydroxy 2-butanone 4-phosphate synthase / GTP cyclohydrolase II: ribB (AADW22_12340).
- 2,5-Diamino-6-(5-phospho-D-ribosylamino)pyrimidin-4(3H)-one => 5-Amino-6-(5'-phosphoribosylamino)uracil. 2,5-Diamino-6-(5-phospho-D-ribosylamino)pyrimidin-4(3H)-one + H2O <=> 5-Amino-6-(5'-phosphoribosylamino)uracil + Ammonia (R03459, EC 3.5.4.26). Catalysed by diaminohydroxyphosphoribosylaminopyrimidine deaminase / 5-amino-6-(5-phosphoribosylamino)uracil reductase: ribD (AADW22_12370).
- 5-Amino-6-(5'-phosphoribosylamino)uracil => 5-Amino-6-(5'-phospho-D-ribitylamino)uracil. 5-Amino-6-(5'-phospho-D-ribitylamino)uracil + NADP+ <=> 5-Amino-6-(5'-phosphoribosylamino)uracil + NADPH + H+ (R03458, EC 1.1.1.193). Catalysed by diaminohydroxyphosphoribosylaminopyrimidine deaminase / 5-amino-6-(5-phosphoribosylamino)uracil reductase: ribD.
- D-Ribulose 5-phosphate => L-3,4-Dihydroxybutan-2-one 4-phosphate. D-Ribulose 5-phosphate <=> L-3,4-Dihydroxybutan-2-one 4-phosphate + Formate (R07281, EC 4.1.99.12). Catalysed by 3,4-dihydroxy 2-butanone 4-phosphate synthase / GTP cyclohydrolase II: ribB.
- Reduced FMN => Dimethylbenzimidazole. Reduced FMN + Oxygen <=> Dimethylbenzimidazole + D-Erythrose 4-phosphate + H2O (R09083, EC 1.13.11.79). Catalysed by 5,6-dimethylbenzimidazole synthase: bluB (AADW22_05075).

The pathway described above: Riboflavin metabolism - Sulfitobacter sp. PM12
KEGG pathway sulp00740
Class: Metabolism > Metabolism of cofactors and vitamins
